Galactose metabolism in Escherichia coli KTE221
Subsystem of AGORA2 Escherichia coli KTE221, a genome-scale metabolic model of Escherichia coli KTE221, version 2.01. It holds 15 reactions and 22 genes.

- 6-Phospho-D-galactose <-> D-Tagatose 6-phosphate in the cytosol. galactose-6-phosphate isomerase (EC 5.3.1.26), encoded by A17G_RS22625 or WP_000151734.1.
- Galactitol 1-phosphate + NAD+ <-> H+ + NADH + D-Tagatose 6-phosphate in the cytosol. Galactitol-1-phosphate dehydrogenase (EC 1.1.1.251), encoded by (A17G_RS06035 or WP_000844208.1) or (WP_000844208.1 or A17G_RS06035).
- D-Galactonate -> 2-Dehydro-3-deoxy-D-galactonate + H2O in the cytosol. galactonate dehydratase (EC 4.2.1.6), encoded by A17G_RS19775 or A17G_RS19775.
- 2-Dehydro-3-deoxy-D-galactonate + ATP -> 2-Dehydro-3-deoxy-D-galactonate 6-phosphate + ADP + H+ in the cytosol. 2-dehydro-3-deoxygalactonokinase (EC 2.7.1.58), encoded by A17G_RS19765.
- 2-Dehydro-3-deoxy-D-galactonate 6-phosphate <-> Glyceraldehyde 3-phosphate + Pyruvate in the cytosol. 2-dehydro-3-deoxy-6-phosphogalactonate aldolase (EC 4.1.2.21), encoded by A17G_RS19770 or (A17G_RS01025 or WP_071524591.1).
- D-Tagatose 1,6-biphosphate <-> Dihydroxyacetone phosphate + Glyceraldehyde 3-phosphate in the cytosol. Tagatose-bisphosphate aldolase (EC 4.1.2.40), encoded by A17G_RS00635.
- Galactitol 1-phosphate + NAD+ <-> L-Tagatose 6-phosphate + NADH in the cytosol. galactitol-1-phosphate:NAD+ oxidoreductase, encoded by A17G_RS06035 or WP_000844208.1.
- 3-Ketolactose + H2O <-> 3-Keto-beta-D-galactose + beta D-glucose in the cytosol. 3-Ketolactose galactohydrolase, encoded by A17G_RS15610.
- H2O + Lactose -> D-Galactose + D-glucose in the cytosol. b-galactosidase (EC 3.2.1.23), encoded by A17G_RS15610 or A17G_RS15610.
- ATP + D-Galactose -> ADP + D-galactopyranose 1-phosphate + H+ in the cytosol. Galactokinase (EC 2.7.1.6), encoded by A17G_RS13505 or WP_000053415.1.
- D-galactopyranose 1-phosphate + H+ + UTP <-> Diphosphate + UDP-D-galactose(2-) in the cytosol. Galactose-1-Phosphate Uridylyltransferase (EC 2.7.7.10, 2.7.7.64), encoded by A17G_RS13500 or WP_000191508.1.
- UDPglucose <-> UDP-D-galactose(2-) in the cytosol. UDPglucose 4-Epimerase (EC 5.1.3.2), encoded by A17G_RS13495 or WP_001265438.1.
- D-galactopyranose 1-phosphate + UDPglucose <-> D-Glucose 1-phosphate + UDP-D-galactose(2-) in the cytosol. UDPglucose-Hexose-1-Phosphate Uridylyltransferase (EC 2.7.7.12), no gene assigned.
- D-Glucose 1-phosphate + H+ + UTP <-> Diphosphate + UDPglucose in the cytosol. UTP-Glucose-1-Phosphate Uridylyltransferase (EC 2.7.7.9), encoded by WP_000718995.1 or A17G_RS06260 or A17G_RS11200.
- 1,4-Lactone + H2O <-> 4-Hydroxyacid + H+ in the cytosol. 1,4-Lactone hydroxyacylhydrolase, encoded by WP_000152948.1 or WP_000635545.1.

Genes: A17G_RS19765, A17G_RS19770, A17G_RS01025, WP_071524591.1, A17G_RS22625, WP_000151734.1, A17G_RS19775, A17G_RS13505, WP_000053415.1, A17G_RS13500, WP_000191508.1, WP_000718995.1, A17G_RS06260, A17G_RS11200, A17G_RS06035, WP_000844208.1, A17G_RS15610, WP_000152948.1, WP_000635545.1, A17G_RS00635, A17G_RS13495, WP_001265438.1